A KEGG organism pathway
Organism: Lacticaseibacillus paracasei LOCK919 (Prokaryotes > Bacteria > Bacilli > Lacticaseibacillus)
The steps and any description are KEGG's general ones. This genome's genes are matched to them by orthology.

Reaction sequence 1
Step 1: ADP => dADP. dADP + Thioredoxin disulfide + H2O <=> Thioredoxin + ADP (R02017, EC 1.17.4.1). Catalysed by ribonucleoside-diphosphate reductase alpha chain: LOCK919_1644, LOCK919_p23; ribonucleoside-diphosphate reductase beta chain: LOCK919_1645, LOCK919_p22.
Step 2: dADP <=> dATP. ATP + dADP <=> ADP + dATP (R01137, EC 2.7.4.6). Catalysed by nucleoside-diphosphate kinase: LOCK919_0852.
Step 3: New starting compound: GDP => dGDP. dGDP + Thioredoxin disulfide + H2O <=> GDP + Thioredoxin (R02019, EC 1.17.4.1). Catalysed by ribonucleoside-diphosphate reductase alpha chain: LOCK919_1644, LOCK919_p23; ribonucleoside-diphosphate reductase beta chain: LOCK919_1645, LOCK919_p22.
Step 4: dGDP <=> dGTP. ATP + dGDP <=> ADP + dGTP (R01857, EC 2.7.4.6). Catalysed by nucleoside-diphosphate kinase: LOCK919_0852.
Step 5: New starting compound: CDP => dCDP. dCDP + Thioredoxin disulfide + H2O <=> Thioredoxin + CDP (R02024, EC 1.17.4.1). Catalysed by ribonucleoside-diphosphate reductase alpha chain: LOCK919_1644, LOCK919_p23; ribonucleoside-diphosphate reductase beta chain: LOCK919_1645, LOCK919_p22.
Step 6: dCDP <=> dCTP. ATP + dCDP <=> ADP + dCTP (R02326, EC 2.7.4.6). Catalysed by nucleoside-diphosphate kinase: LOCK919_0852.
Step 7: New starting compound: UDP <=> dUDP. dUDP + Thioredoxin disulfide + H2O <=> Thioredoxin + UDP (R02018, EC 1.17.4.1). Catalysed by ribonucleoside-diphosphate reductase alpha chain: LOCK919_1644, LOCK919_p23; ribonucleoside-diphosphate reductase beta chain: LOCK919_1645, LOCK919_p22.
Step 8: dUDP <=> dUTP. ATP + dUDP <=> ADP + dUTP (R02331, EC 2.7.4.6). Catalysed by nucleoside-diphosphate kinase: LOCK919_0852.

Reaction sequence 2
Step 1: UDP <=> dUDP. Reaction R02018 (LOCK919_1644, LOCK919_p23, LOCK919_1645, LOCK919_p22), as in step 7 of reaction sequence 1.
Step 2: dUDP <=> dUTP. Reaction R02331 (LOCK919_0852), as in step 8 of reaction sequence 1.
Step 3: dUTP => dUMP. dUTP + H2O <=> dUMP + Diphosphate (R02100, EC 3.6.1.23). Catalysed by dUTP diphosphatase: LOCK919_2562.
Step 4: dUMP => dTMP. dUMP + 5,10-Methylenetetrahydrofolate <=> Dihydrofolate + dTMP (R02101, EC 2.1.1.45). Catalysed by thymidylate synthase: LOCK919_1561.
Step 5: dTMP => dTDP. ATP + dTMP <=> ADP + dTDP (R02094, EC 2.7.4.9). Catalysed by dTMP kinase: LOCK919_2439.
Step 6: dTDP <=> dTTP. ATP + dTDP <=> ADP + dTTP (R02093, EC 2.7.4.6). Catalysed by nucleoside-diphosphate kinase: LOCK919_0852.

Reaction sequence 3
Step 1: IMP => Xanthosine 5'-phosphate. IMP + NAD+ + H2O <=> Xanthosine 5'-phosphate + NADH + H+ (R01130, EC 1.1.1.205). Catalysed by IMP dehydrogenase: LOCK919_0233.
Step 2: Xanthosine 5'-phosphate => GMP. ATP + Xanthosine 5'-phosphate + Ammonia <=> AMP + Diphosphate + GMP (R01230, EC 6.3.5.2). Catalysed by GMP synthase (glutamine-hydrolysing): LOCK919_2142. Alternatively: ATP + Xanthosine 5'-phosphate + L-Glutamine + H2O <=> AMP + Diphosphate + GMP + L-Glutamate (R01231, EC 6.3.5.2). Catalysed by GMP synthase (glutamine-hydrolysing): LOCK919_2142.
Step 3: GMP <=> GDP. ATP + GMP <=> ADP + GDP (R00332, EC 2.7.4.8). Catalysed by guanylate kinase: LOCK919_1800, LOCK919_2192.
Step 4: GDP <=> GTP. ATP + GDP <=> ADP + GTP (R00330, EC 2.7.4.6). Catalysed by nucleoside-diphosphate kinase: LOCK919_0852.

Reaction sequence 4
Step 1: UMP <=> UDP. ATP + UMP <=> ADP + UDP (R00158, EC 2.7.4.22). Catalysed by uridylate kinase: LOCK919_1754.
Step 2: UDP <=> UTP. ATP + UDP <=> ADP + UTP (R00156, EC 2.7.4.6). Catalysed by nucleoside-diphosphate kinase: LOCK919_0852.
Step 3: UTP => CTP. ATP + UTP + Ammonia <=> ADP + Orthophosphate + CTP (R00571, EC 6.3.4.2). Catalysed by CTP synthase: LOCK919_2789. Alternatively: ATP + UTP + L-Glutamine + H2O <=> ADP + Orthophosphate + CTP + L-Glutamate (R00573, EC 6.3.4.2). Catalysed by CTP synthase: LOCK919_2789.
Step 4: CTP <=> CDP. ATP + CDP <=> ADP + CTP (R00570, EC 2.7.4.6). Catalysed by nucleoside-diphosphate kinase: LOCK919_0852.

Reaction sequence 5
Step 1: IMP => N6-(1,2-Dicarboxyethyl)-AMP. GTP + IMP + L-Aspartate <=> GDP + Orthophosphate + N6-(1,2-Dicarboxyethyl)-AMP (R01135, EC 6.3.4.4). Catalysed by adenylosuccinate synthase: LOCK919_0125.
Step 2: N6-(1,2-Dicarboxyethyl)-AMP => AMP. N6-(1,2-Dicarboxyethyl)-AMP <=> Fumarate + AMP (R01083, EC 4.3.2.2). Catalysed by adenylosuccinate lyase: LOCK919_1276.
Step 3: AMP <=> ADP. ATP + AMP <=> 2 ADP (R00127, EC 2.7.4.3). Catalysed by adenylate kinase: LOCK919_2706.
Step 4: ADP <=> ATP. ATP + NDP <=> ADP + Nucleoside triphosphate (R00331, EC 2.7.4.6). Catalysed by nucleoside-diphosphate kinase: LOCK919_0852.

Reaction sequence 6 (genes listed for only part of it)
Step 1: GMP => Guanosine. Reaction R01227. No gene is listed for this step.
Step 2: Guanosine <=> Guanine. Guanosine + Orthophosphate <=> Guanine + alpha-D-Ribose 1-phosphate (R02147, EC 2.4.2.1). Catalysed by purine-nucleoside phosphorylase: LOCK919_0293.
Step 3: Guanine => Xanthine. Guanine + H2O <=> Xanthine + Ammonia (R01676, EC 3.5.4.3). Catalysed by guanine deaminase: LOCK919_1296.
Step 4: Xanthine => Urate. Reaction R02103 or R02107. No gene is listed for this step.

Further reactions
Adenosine => Inosine. Adenosine + H2O <=> Inosine + Ammonia (R01560, EC 3.5.4.4). Catalysed by adenosine deaminase: LOCK919_2385.
Inosine <=> Hypoxanthine. Inosine + Orthophosphate <=> Hypoxanthine + alpha-D-Ribose 1-phosphate (R01863, EC 2.4.2.1). Catalysed by purine-nucleoside phosphorylase: LOCK919_0293.
Adenine <=> AMP. AMP + Diphosphate <=> Adenine + 5-Phospho-alpha-D-ribose 1-diphosphate (R00190, EC 2.4.2.7). Catalysed by adenine phosphoribosyltransferase: LOCK919_1727.
Hypoxanthine => IMP. IMP + Diphosphate <=> Hypoxanthine + 5-Phospho-alpha-D-ribose 1-diphosphate (R01132, EC 2.4.2.8). Catalysed by hypoxanthine phosphoribosyltransferase: LOCK919_2759.
GMP => IMP. IMP + Ammonia + NADP+ <=> GMP + NADPH + H+ (R01134, EC 1.7.1.7). Catalysed by GMP reductase: LOCK919_1055.
Deoxyguanosine <=> Guanine. Deoxyguanosine + Orthophosphate <=> Guanine + 2-Deoxy-D-ribose 1-phosphate (R01969, EC 2.4.2.1). Catalysed by purine-nucleoside phosphorylase: LOCK919_0293.
Guanine => GMP. GMP + Diphosphate <=> Guanine + 5-Phospho-alpha-D-ribose 1-diphosphate (R01229, EC 2.4.2.22, 2.4.2.8). Catalysed by hypoxanthine phosphoribosyltransferase: LOCK919_2759; xanthine phosphoribosyltransferase: LOCK919_1273.
dGMP <=> dGDP. ATP + dGMP <=> ADP + dGDP (R02090, EC 2.7.4.8). Catalysed by guanylate kinase: LOCK919_1800, LOCK919_2192.
Uracil => UMP. UMP + Diphosphate <=> Uracil + 5-Phospho-alpha-D-ribose 1-diphosphate (R00966, EC 2.4.2.9). Catalysed by uracil phosphoribosyltransferase: LOCK919_1338; pyrimidine operon attenuation protein / uracil phosphoribosyltransferase: LOCK919_1632.
Uridine => UMP. ATP + Uridine <=> ADP + UMP (R00964, EC 2.7.1.48). Catalysed by uridine kinase: LOCK919_1841.
Uridine => UMP. GTP + Uridine <=> GDP + UMP (R00968, EC 2.7.1.48). Catalysed by uridine kinase: LOCK919_1841.
Uridine <=> Uracil. Uridine + Orthophosphate <=> Uracil + alpha-D-Ribose 1-phosphate (R01876, EC 2.4.2.2). Catalysed by pyrimidine-nucleoside phosphorylase: LOCK919_2384.
Cytidine => CMP. ATP + Cytidine <=> ADP + CMP (R00513, EC 2.7.1.48). Catalysed by uridine kinase: LOCK919_1841.
CMP <=> CDP. ATP + CMP <=> ADP + CDP (R00512, EC 2.7.4.25). Catalysed by CMP/dCMP kinase: LOCK919_1552.
Cytidine => CMP. GTP + Cytidine <=> GDP + CMP (R00517, EC 2.7.1.48). Catalysed by uridine kinase: LOCK919_1841.
Cytidine => Uridine. Cytidine + H2O <=> Uridine + Ammonia (R01878, EC 3.5.4.5). Catalysed by cytidine deaminase: LOCK919_1687.
Cytidine <=> Cytosine. Cytidine + Orthophosphate <=> Cytosine + alpha-D-Ribose 1-phosphate (R02296, EC 2.4.2.2). Catalysed by pyrimidine-nucleoside phosphorylase: LOCK919_2384.
dCMP => dUMP. dCMP + H2O <=> dUMP + Ammonia (R01663, EC 3.5.4.12). Catalysed by dCMP deaminase: LOCK919_1658.
dUMP => dUDP. ATP + dUMP <=> ADP + dUDP (R02098, EC 2.7.4.9). Catalysed by dTMP kinase: LOCK919_2439.
Deoxyuridine => dUMP. ATP + Deoxyuridine <=> ADP + dUMP (R02099, EC 2.7.1.21). Catalysed by thymidine kinase: LOCK919_1333.
dCMP <=> dCDP. ATP + dCMP <=> ADP + dCDP (R01665, EC 2.7.4.25). Catalysed by CMP/dCMP kinase: LOCK919_1552.
Deoxycytidine => Deoxyuridine. Deoxycytidine + H2O <=> Deoxyuridine + Ammonia (R02485, EC 3.5.4.5). Catalysed by cytidine deaminase: LOCK919_1687.
Thymidine => dTMP. ATP + Thymidine <=> ADP + dTMP (R01567, EC 2.7.1.21). Catalysed by thymidine kinase: LOCK919_1333.
Thymidine <=> Thymine. Thymidine + Orthophosphate <=> Thymine + 2-Deoxy-D-ribose 1-phosphate (R01570, EC 2.4.2.2). Catalysed by pyrimidine-nucleoside phosphorylase: LOCK919_2384.
dTTP => dTMP. dTTP + H2O <=> dTMP + Diphosphate (R11323, EC 3.6.1.-). Catalysed by nucleoside triphosphate pyrophosphatase: LOCK919_2412.
Adenosine <=> Adenine. Adenosine + Orthophosphate <=> Adenine + alpha-D-Ribose 1-phosphate (R01561, EC 2.4.2.1). Catalysed by purine-nucleoside phosphorylase: LOCK919_0293.
Xanthine => Xanthosine 5'-phosphate. Xanthosine 5'-phosphate + Diphosphate <=> Xanthine + 5-Phospho-alpha-D-ribose 1-diphosphate (R02142, EC 2.4.2.22, 2.4.2.8). Catalysed by hypoxanthine phosphoribosyltransferase: LOCK919_2759; xanthine phosphoribosyltransferase: LOCK919_1273.
Xanthosine <=> Xanthine. Xanthosine + Orthophosphate <=> Xanthine + alpha-D-Ribose 1-phosphate (R02297, EC 2.4.2.1). Catalysed by purine-nucleoside phosphorylase: LOCK919_0293.
ATP => dATP. dATP + Thioredoxin disulfide + H2O <=> ATP + Thioredoxin (R02014, EC 1.17.4.2). Catalysed by ribonucleoside-triphosphate reductase (thioredoxin): LOCK919_2525.
ATP => dATP. ATP + Formate <=> dATP + CO2 + H2O (R11634, EC 1.1.98.6). Catalysed by ribonucleoside-triphosphate reductase (formate): LOCK919_0137.
GTP => dGTP. dGTP + Thioredoxin disulfide + H2O <=> GTP + Thioredoxin (R02020, EC 1.17.4.2). Catalysed by ribonucleoside-triphosphate reductase (thioredoxin): LOCK919_2525.
GTP => dGTP. GTP + Formate <=> dGTP + CO2 + H2O (R11633, EC 1.1.98.6). Catalysed by ribonucleoside-triphosphate reductase (formate): LOCK919_0137.
UTP => UMP. UTP + H2O <=> UMP + Diphosphate (R00662, EC 3.6.1.-). Catalysed by nucleoside triphosphate pyrophosphatase: LOCK919_2412.
UTP => dUTP. dUTP + Thioredoxin disulfide + H2O <=> UTP + Thioredoxin (R02023, EC 1.17.4.2). Catalysed by ribonucleoside-triphosphate reductase (thioredoxin): LOCK919_2525.
UTP => dUTP. UTP + Formate <=> dUTP + CO2 + H2O (R11635, EC 1.1.98.6). Catalysed by ribonucleoside-triphosphate reductase (formate): LOCK919_0137.
CTP => CMP. CTP + H2O <=> CMP + Diphosphate (R00515, EC 3.6.1.-). Catalysed by nucleoside triphosphate pyrophosphatase: LOCK919_2412.
CTP => dCTP. dCTP + Thioredoxin disulfide + H2O <=> CTP + Thioredoxin (R02022, EC 1.17.4.2). Catalysed by ribonucleoside-triphosphate reductase (thioredoxin): LOCK919_2525.
CTP => dCTP. CTP + Formate <=> dCTP + CO2 + H2O (R11636, EC 1.1.98.6). Catalysed by ribonucleoside-triphosphate reductase (formate): LOCK919_0137.
dIDP <=> dITP. ATP + dIDP <=> ADP + dITP (R03530, EC 2.7.4.6). Catalysed by nucleoside-diphosphate kinase: LOCK919_0852.
Deoxyinosine <=> Hypoxanthine. Deoxyinosine + Orthophosphate <=> Hypoxanthine + 2-Deoxy-D-ribose 1-phosphate (R02748, EC 2.4.2.1). Catalysed by purine-nucleoside phosphorylase: LOCK919_0293.
IDP <=> ITP. ATP + IDP <=> ADP + ITP (R00722, EC 2.7.4.6). Catalysed by nucleoside-diphosphate kinase: LOCK919_0852.
dAMP <=> dADP. ATP + dAMP <=> ADP + dADP (R01547, EC 2.7.4.3). Catalysed by adenylate kinase: LOCK919_2706.
Deoxyadenosine => Deoxyinosine. Deoxyadenosine + H2O <=> Deoxyinosine + Ammonia (R02556, EC 3.5.4.4). Catalysed by adenosine deaminase: LOCK919_2385.
Deoxyadenosine <=> Adenine. Deoxyadenosine + Orthophosphate <=> Adenine + 2-Deoxy-D-ribose 1-phosphate (R02557, EC 2.4.2.1). Catalysed by purine-nucleoside phosphorylase: LOCK919_0293.

Name of this pathway: Nucleotide metabolism - Lacticaseibacillus paracasei LOCK919
KEGG pathway lcl01232
Class: Pathway map

Modules complete in this genome
Adenine ribonucleotide biosynthesis, IMP => ADP,ATP (M00049)
Guanine ribonucleotide biosynthesis, IMP => GDP,GTP (M00050)
Pyrimidine ribonucleotide biosynthesis, UMP => UDP/UTP,CDP/CTP (M00052)
Deoxyribonucleotide biosynthesis, ADP/GDP/CDP/UDP => dATP/dGTP/dCTP/dUTP (M00053)
Pyrimidine deoxyribonucleotide biosynthesis, UDP => dTTP (M00938)
